Organism: Mus musculus
Category: Metabolite Pathway / Metabolic
Propagated by homology from PW016931

Description:
A triglyceride (TG, triacylglycerol, TAG, or triacylglyceride) is an ester derived from glycerol and three fatty acids. Triglycerides are the main constituents of body fat in humans and other animals, as well as vegetable fat. They are also present in the blood to enable the bidirectional transference of adipose fat and blood glucose from the liver, and are a major component of human skin oils. (Wikipedia) De novo biosynthesis of triglycerides is also known as the phosphatidic acid pathway, and it is mainly associated with the liver and adipose tissue. All membrane-localized enzymes are coloured dark green in the image. First, dihydroxyacetone phosphate (or glycerone phosphate) from glycolysis is used by the cytosolic enzyme glycerol-3-phosphate dehydrogenase [NAD(+)] to synthesize sn-glycerol 3-phosphate. Second, the mitochondrial outer membrane enzyme glycerol-3-phosphate acyltransferase esterifies an acyl-group to the sn-1 position of sn-glycerol 3-phosphate to form 1-acyl-sn-glycerol 3-phosphate (lysophosphatidic acid or LPA). The next three steps are localized to the endoplasmic reticulum membrane. The enzyme 1-acyl-sn-glycerol-3-phosphate acyltransferase converts LPA into phosphatidic acid (1,2-diacyl-sn-glycerol 3-phosphate) by esterifying an acyl-group to the sn-2 position of the glycerol backbone. Next, magnesium-dependent phosphatidate phosphatase catalyzes the conversion of phosphatidic acid into diacylglycerol. Last, the enzyme diacylglycerol O-acyltransferase synthesizes triacylglycerol from diacylglycerol and a fatty acyl-CoA.

Reactions among these elements:
1. Dihydroxyacetone phosphate + NADH => Glycerol 3-phosphate + NAD; enzyme: Glycerol-3-phosphate dehydrogenase [NAD(+)], cytoplasmic (Gpd1)
2. cis-Vaccenoyl-CoA + Glycerol 3-phosphate => Coenzyme A + LysoPA(18:1(11Z)/0:0); enzyme: Glycerol-3-phosphate acyltransferase (Gpam), glycerol-3-phosphate acyltransferase
3. LysoPA(18:1(11Z)/0:0) + Palmitoleyl-CoA => Coenzyme A + PA(18:1(11Z)/16:1(9Z)); enzyme: 1-Acyl-sn-glycerol-3-phosphate acyltransferase
4. PA(18:1(11Z)/16:1(9Z)) + Water => DG(18:1(11Z)/16:1(9Z)/0:0) + Phosphate; enzyme: Phosphatidate phosphatase
5. DG(18:1(11Z)/16:1(9Z)/0:0) + Oleoyl-CoA => TG(18:1(11Z)/16:1(9Z)/18:1(9Z))[iso6] + Coenzyme A; enzyme: Diacylglycerol O-acyltransferase

Proteins:
Glycerol-3-phosphate dehydrogenase [NAD(+)], cytoplasmic (Gpd1, P13707)

Metabolites:
cis-Vaccenoyl-CoA; Coenzyme A; DG(18:1(11Z)/16:1(9Z)/0:0); Dihydroxyacetone phosphate; Glycerol 3-phosphate; Hydrogen Ion; LysoPA(18:1(11Z)/0:0); NAD; NADH; Oleoyl-CoA; PA(18:1(11Z)/16:1(9Z)); Palmitoleyl-CoA; Phosphate; TG(18:1(11Z)/16:1(9Z)/18:1(9Z))[iso6]; Water

References:
PMID 3027100, PMID 3755721, PMID 3015943, PMID 1721057, PMID 16682971, PMID 16141072, PMID 9299423, PMID 14656967, PMID 15367102, PMID 11792863, PMID 11138012, PMID 9789033

Pathway: De Novo Triacylglycerol Biosynthesis TG(18:1(11Z)/16:1(9Z)/18:1(9Z)) (SMP0131799, PW133467)